One subsystem of Path2Models BMID000000140357, a genome-scale metabolic model of Selenomonas ruminantium subsp. lactilytica (strain NBRC 103574 / TAM6421): 1 reaction and 1 gene.
The model assigns no subsystems; reactions are grouped by the KEGG pathway of their KEGG reaction, so a group may be only a fragment of its pathway. Arrows are two-way because the pipeline did not curate directions.

- H(+) + beta-D-glucose 6-phosphate(2-) + ADP ⇌ ATP + D-glucopyranose in the intracellular. ATP:D-glucose 6-phosphotransferase (EC 2.7.1.1, 2.7.1.2), encoded by SELR_15840. KEGG R00299.

Subsystem: Butirosin and neomycin biosynthesis